AGORA2 Salmonella enterica subsp enterica serovar Typhimurium str STm11: Xenobiotics metabolism
Organism: Salmonella enterica subsp enterica serovar Typhimurium str STm11
47 reactions and 40 genes.

- Aldophosphamide + H+ + NADH <=> Alcophosphamide + NAD+ in the cytosol. alcophosphamide:NAD+ oxidoreductase, encoded by WP_000864924.1 or B579_RS40855 or WP_000152563.1 or B579_RS36600 or WP_001058724.1 or B579_RS31135.
- H2O + NAD+ + o-Formylbenzoic acid <=> 2 H+ + NADH + Phthalate in the cytosol. 2-carboxybenzaldehyde dehydrogenase, encoded by WP_000799940.1 or B579_RS39040 or WP_001289141.1.
- 2-Hydroxy-6-oxo-6-(2-carboxyphenyl)-hexa-2,4-dienoate + H2O <=> H+ + 2-Oxopent-4-enoate + Phthalate in the cytosol. 2-Hydroxy-6-oxo-6-(2-carboxyphenyl)-hexa-2,4-dienoate hydrolase, encoded by B579_RS30605 or WP_001098914.1.
- 2-Hydroxy-6-oxo-(2-aminophenyl)-hexa-2,4-dienoate + H2O <=> anthranilate + H+ + 2-Oxopent-4-enoate in the cytosol. 2-Hydroxy-6-oxo-(2-aminophenyl)-hexa-2,4-dienoate benzoylhydrolase, encoded by B579_RS30605 or WP_001098914.1.
- 2-Hydroxy-6-oxo-octa-2,4-dienoate + H2O <=> H+ + 2-Oxopent-4-enoate + Propionate in the cytosol. 2-Hydroxy-6-oxo-octa-2,4-dienoate acylhydrolase, encoded by B579_RS30605 or WP_001098914.1.
- H+ + 2,3,5-Trichloro-cis,cis-muconate <=> Hydrochloric Acid + 2,5-Dichloro-carboxymethylenebut-2-en-4-olide in the cytosol. 2-chloro-2,5-dihydro-5-oxofuran-2-acetate lyase, encoded by WP_001129708.1.
- 3-Chloro-cis,cis-muconate + H+ <=> Hydrochloric Acid + 4-Carboxymethylenebut-2-en-4-olide in the cytosol. 3-Chloro-cis,cis-muconate cycloisomerisation, encoded by WP_001129708.1.
- Hydrochloric Acid + trans-2-Chlorodienelactone <=> 2,5-Dichloro-cis,cis-muconate + H+ in the cytosol. 2,5-Dichloro-cis,cis-muconate synthase, encoded by WP_001129708.1.
- Dichloromethane + H2O <=> 2 Hydrochloric Acid + formaldehyde in the cytosol. Dichloromethane chloride-lyase (chloride-hydrolysing), encoded by B579_RS39555 or WP_000281718.1 or B579_RS47430.
- formaldehyde + Mycothiol + NAD+ <=> H+ + NADH + S-Formylmycothiol in the cytosol. formaldehyde:NAD+ oxidoreductase (mycothiol-formylating), encoded by WP_000799940.1 or B579_RS39040 or WP_001289141.1.
- 6-Oxohexanoate + H+ <=> Cyclohexan-1,2-dione + H2O in the cytosol. cyclohexane-1,2-dione acylhydrolase (decyclizing), encoded by B579_RS29890.
- Cyanohydrin <=> hydrogen cyanide + Ketone in the cytosol. Cyanohydrin benzaldehyde-lyase, encoded by WP_001186146.1.
- cis-2-Chlorodienelactone <=> trans-2-Chlorodienelactone in the cytosol. cis-2-Chloro-4-carboxymethylenebut-2-en-1,4-olide cis-trans-isomerase, encoded by B579_RS29895.
- cis-3-Chloro-2-propene-1-ol + NAD+ <=> cis-3-Chloroallyl aldehyde + H+ + NADH in the cytosol. cis-3-Chloro-2-propene-1-ol:NAD+ oxidoreductase, encoded by WP_001058724.1 or B579_RS31135 or WP_000864924.1 or B579_RS40855 or B579_RS36600 or WP_000152563.1.
- Cephalosporin C + H2O <=> Acetate + Deacetylcephalosporin C + H+ in the cytosol. Cephalosporin-C acetylhdrolase, encoded by WP_000213959.1.
- 2,2-Dialkylglycine + 2 H+ + Pyruvate <=> L-alanine + CO2 + Dialkyl ketone in the cytosol. 2,2-Dialkylglycine carboxylyase(amino-transferring), encoded by WP_000780210.1.
- 3,4-Dichloroaniline + Malonyl-CoA <=> N-(3,4-Dichlorophenyl)-malonamate + CoA in the cytosol. Malonyl-CoA:3,4-dichloroaniline N-malonyltransferase, encoded by B579_RS40930 or WP_000200329.1.
- 5,6-Dihydro-5-fluorouracil + H2O <=> alpha-Fluoro-beta-ureidopropionic acid + H+ in the cytosol. 5,6-dihydro-5-fluorouracil amidohydrolase, encoded by B579_RS42325.
- 5-Deoxy-5-fluorocytidine + H2O + H+ <=> 5-Deoxy-5-fluorouridine + Ammonium in the cytosol. 5-deoxy-5-fluorocytidine aminohydrolase, encoded by B579_RS44020.
- H2O + N-Formimino-L-aspartate <=> N-Formyl-L-aspartate + Ammonium in the cytosol. N-Formimino-L-aspartate iminohydrolase, encoded by B579_RS44095.
- 5-Fluorodeoxyuridine + ATP <=> 5-Fluorodeoxyuridine monophosphate + ADP in the cytosol. ATP:5-fluorodeoxyuridine 5-phosphotransferase, encoded by WP_001173663.1.
- 2-Fluoro-cis,cis-muconate + H+ <=> 5-Fluoromuconolactone in the cytosol. 5-fluoromuconolactone lyase (decyclizing), encoded by WP_001129708.1.
- 5-Fluorouridine + ATP <=> 5-Fluorouridine monophosphate + ADP in the cytosol. ATP:5-fluorouridine 5-phosphotransferase, encoded by B579_RS33125 or WP_000806780.1.
- 5-Fluorouracil + H+ + 5-Phospho-alpha-D-ribose 1-diphosphate <=> 5-Fluorouridine monophosphate + Diphosphate in the cytosol. 5-fluorouridine monophosphate:diphosphate phospho-alpha-D-ribosyl-transferase, encoded by WP_000334204.1 or B579_RS42030.
- ATP + Guanidinoethyl methyl phosphate <=> ADP + H+ + N-Phosphoguanidinoethyl methyl phosphate in the cytosol. ATP:guanidinoethyyl-methyl-phosphate phosphotransferase, encoded by WP_000529555.1 or B579_RS42435.
- Chloral Hydrate + H+ + NADH => Trichloroethanol + H2O + NAD+ in the cytosol. Trichloroethanol:NAD+ Oxidoreductase (EC 1.1.1.1), encoded by B579_RS40855 or WP_000864924.1 or WP_000152563.1 or B579_RS36600 or WP_001058724.1 or B579_RS31135.
- 2-Hydroxy-4-hydroxymethyl-benzaldehyde + H2O + NAD+ <=> 4-Hydroxymethylsalicylate + 2 H+ + NADH in the cytosol. 4-Hydroxymethylsalicylaldehyde: NAD+ Oxidoreductase, encoded by WP_001289141.1 or WP_000799940.1 or B579_RS39040.
- 1-Hydroxy-2-naphthaldehyde + H2O + NAD+ <=> 1-Hydroxy-2-naphthoate + 2 H+ + NADH in the cytosol. 1-Hydroxy-2-naphthaldehyde: NAD+ Oxidoreductase, encoded by B579_RS39040 or WP_000799940.1 or WP_001289141.1.
- 6-Oxo-2-hydroxycyclohexane-1-carboxyl-CoA + H2O <=> 3-Hydroxypimelyl-CoA + H+ in the cytosol. 2-hydroxy-6-oxocyclohexane-1-carbonyl-CoA hydrolase (decyclizing), encoded by WP_000425488.1 or B579_RS0226905.
- 6-Ketoxycyclohex-1-ene-1-carboxyl-CoA + 2 H2O <=> 3-Hydroxypimelyl-CoA + H+ in the cytosol. 6-oxocyclohex-1-ene-1-carbonyl-CoA hydrolase (decyclizing), encoded by B579_RS30605 or WP_001098914.1.
- 4-Hydroxy-5-phenyltetrahydro-1,3-oxazin-2-one + NAD+ <=> 5-Phenyl-1,3-oxazinane-2,4-dione + H+ + NADH in the cytosol. 4-hydroxy-5-phenyltetrahydro-1,3-oxazin-2-one:NAD+ oxidoreductase, encoded by WP_001058724.1 or B579_RS31135 or B579_RS40855 or WP_000864924.1 or B579_RS36600 or WP_000152563.1.
- 3-Isopropylbut-3-enoyl-CoA + H2O <=> 3-Isopropylbut-3-enoic acid + CoA + 2 H+ in the cytosol. 3-Isopropylbut-3-enoyl-CoA thioesterase, encoded by B579_RS0226905 or WP_000425488.1.
- 4-Isopropenyl-2-ketocyclohexane-1-carboxyl-CoA + H2O <=> 3-Isopropenylpimelyl-CoA + H+ in the cytosol. 4-Isopropenyl-2-oxy-cyclohexanecarboxyl-CoA Hydrolase, encoded by WP_001098914.1 or B579_RS30605.
- 2-Oxocyclohexane-1-carbonyl-CoA + H2O <=> 2 H+ + Pimeloyl-CoA in the cytosol. 2-Ketocyclohexane-1-carboxyl-CoA Hydrolase, encoded by B579_RS0226905 or WP_000425488.1.
- ATP + Deoxy-5-methylcytidylate <=> 5-Methyldeoxycytidine diphosphate + ADP in the cytosol. ATP:5-methyldeoxycytidine-5-phosphate phosphotransferase, encoded by WP_000224567.1.
- H2O + 2-Hydroxy-3-methylbenzaldehyde + NAD+ <=> 3-Methylsalicylate + 2 H+ + NADH in the cytosol. 3-Methylsalicylaldehyde: NAD+ Oxidoreductase, encoded by WP_001289141.1 or B579_RS39040 or WP_000799940.1.
- 1-Naphthaldehyde + H2O + NAD+ <=> alpha-Naphthoic acid + 2 H+ + NADH in the cytosol. 1-Naphthaldehyde: NAD+ Oxidoreductase, encoded by WP_001289141.1 or B579_RS39040 or WP_000799940.1.
- 2-Naphthaldehyde + H2O + NAD+ <=> beta-Naphthoic acid + 2 H+ + NADH in the cytosol. 2-Naphthaldehyde: NAD+ Oxidoreductase, encoded by WP_000799940.1 or B579_RS39040 or WP_001289141.1.
- 6-Oxo-2-hydroxy-7-(4-chlorophenyl)-3,8,8-trichloroocta-2E,4E,7E- trienoate + H2O <=> 2-(4-Chlorophenyl)-3,3-dichloropropenoate + H+ + 2-Hydroxy-3-chloropenta-2,4-dienoate in the cytosol. 6-Oxo-2-hydroxy-7-(4-chlorophenyl)-3,8,8-trichloroocta-2E,4E,7E-trienoate hydrolase, encoded by B579_RS30605 or WP_001098914.1.
- H2O + Penicillin <=> H+ + Penicilloic acid in the cytosol. Penicillin hydrolase, encoded by B579_RS42325.
- H2O + Penicillin G => Benzylpenicilloic acid + H+ in the cytosol. Penicillin G Hydrolase, encoded by B579_RS42325.
- H2O + Paraoxon <=> 4-nitrophenolate + Diethylphosphoric acid + H+ in the cytosol. Paraoxon Hydrolase, encoded by B579_RS44560 or WP_001738048.1.
- H2O + Parathion <=> 4-nitrophenolate + Diethylthiophosphoric acid + H+ in the cytosol. Parathion Hydrolase, encoded by WP_001738048.1 or B579_RS44560.
- 2-Phenyl-1,3-propanediol monocarbamate + NAD+ <=> 3-Carbamoyl-2-phenylpropionaldehyde + H+ + NADH in the cytosol. 2-phenyl-1,3-propanediol monocarbamate:NAD+ oxidoreductase, encoded by B579_RS31135 or WP_001058724.1 or WP_000152563.1 or B579_RS36600 or B579_RS40855 or WP_000864924.1.
- NAD+ + trans-3-Chloro-2-propene-1-ol <=> H+ + NADH + trans-3-Chloroallyl aldehyde in the cytosol. trans-3-Chloro-2-propene-1-ol:NAD+ oxidoreductase, encoded by WP_000864924.1 or B579_RS40855 or B579_RS36600 or WP_000152563.1 or WP_001058724.1 or B579_RS31135.
- 6-Thioinosine 5-monophosphate + H2O + NAD+ <=> 6-Thioxanthine 5-monophosphate + H+ + NADH in the cytosol. 6-thioinosine 5-monophosphate:NAD+ oxidoreductase, encoded by WP_000944174.1.
- ATP + Viomycin <=> ADP + H+ + O-Phosphoviomycin in the cytosol. ATP:viomycin O-phosphotransferase, encoded by B579_RS35415 or WP_000002902.1.